# Biosynthesis of secondary metabolites - Methanococcus maripaludis OS7 (part 2 of 2)
KEGG pathway mmao01110
Organism: Methanococcus maripaludis OS7 (Prokaryotes > Archaea > Methanobacteriota > Methanococcus)
The steps and any description are KEGG's general ones. This genome's genes are matched to them by orthology.

Further reactions
- Glycerone phosphate <=> sn-Glycerol 1-phosphate. sn-Glycerol 1-phosphate + NAD+ <=> Glycerone phosphate + NADH + H+ (R05679, EC 1.1.1.261). Catalysed by glycerol-1-phosphate dehydrogenase [NAD(P)+]: egsA (MMOS7_02580).
- sn-Glycerol 1-phosphate <=> 3-(O-Geranylgeranyl)-sn-glycerol 1-phosphate. Geranylgeranyl diphosphate + sn-Glycerol 1-phosphate <=> Diphosphate + 3-(O-Geranylgeranyl)-sn-glycerol 1-phosphate (R04158, EC 2.5.1.41). Catalysed by phosphoglycerol geranylgeranyltransferase: MMOS7_00070.
- 3-(O-Geranylgeranyl)-sn-glycerol 1-phosphate <=> 2,3-Bis-(O-geranylgeranyl)-sn-glycerol 1-phosphate. Geranylgeranyl diphosphate + 3-(O-Geranylgeranyl)-sn-glycerol 1-phosphate <=> Diphosphate + 2,3-Bis-(O-geranylgeranyl)-sn-glycerol 1-phosphate (R04520, EC 2.5.1.42). Catalysed by geranylgeranylglycerol-phosphate geranylgeranyltransferase: MMOS7_17900.
- 2,3-Bis-(O-geranylgeranyl)-sn-glycerol 1-phosphate <=> CDP-2,3-bis-(O-geranylgeranyl)-sn-glycerol. CTP + 2,3-Bis-(O-geranylgeranyl)-sn-glycerol 1-phosphate <=> Diphosphate + CDP-2,3-bis-(O-geranylgeranyl)-sn-glycerol (R08966, EC 2.7.7.67). Catalysed by CDP-2,3-bis-(O-geranylgeranyl)-sn-glycerol synthase: MMOS7_18130.
- CDP-2,3-bis-(O-geranylgeranyl)-sn-glycerol <=> 2,3-Bis-(O-geranylgeranyl)-sn-glycero-1-phospho-L-serine. CDP-2,3-bis-(O-geranylgeranyl)-sn-glycerol + L-Serine <=> CMP + 2,3-Bis-(O-geranylgeranyl)-sn-glycero-1-phospho-L-serine (R10255, EC 2.7.8.38). Catalysed by archaetidylserine synthase: pssA (MMOS7_12790).
- 2,3-Bis-(O-geranylgeranyl)-sn-glycerol 1-phosphate <=> 2,3-Bis-(O-phytanyl)-sn-glycerol 1-phosphate. 2,3-Bis-(O-phytanyl)-sn-glycerol 1-phosphate + 8 NAD+ <=> 2,3-Bis-(O-geranylgeranyl)-sn-glycerol 1-phosphate + 8 NADH + 8 H+ (R10325, EC 1.3.1.101). Catalysed by digeranylgeranylglycerophospholipid reductase: MMOS7_04030.
- 2,3-Bis-(O-geranylgeranyl)-sn-glycerol 1-phosphate <=> 2,3-Bis-(O-phytanyl)-sn-glycerol 1-phosphate. 2,3-Bis-(O-phytanyl)-sn-glycerol 1-phosphate + 8 NADP+ <=> 2,3-Bis-(O-geranylgeranyl)-sn-glycerol 1-phosphate + 8 NADPH + 8 H+ (R10326, EC 1.3.1.101). Catalysed by digeranylgeranylglycerophospholipid reductase: MMOS7_04030.
- 2,3-Bis-(O-geranylgeranyl)-sn-glycerol 1-phosphate <=> 2,3-Bis-(O-phytanyl)-sn-glycerol 1-phosphate. 2,3-Bis-(O-phytanyl)-sn-glycerol 1-phosphate + Acceptor <=> 2,3-Bis-(O-geranylgeranyl)-sn-glycerol 1-phosphate + Reduced acceptor (R10331, EC 1.3.7.11). Catalysed by digeranylgeranylglycerophospholipid reductase: MMOS7_04030.
- Glycerone phosphate <=> sn-Glycerol 1-phosphate. sn-Glycerol 1-phosphate + NADP+ <=> Glycerone phosphate + NADPH + H+ (R05680, EC 1.1.1.261). Catalysed by glycerol-1-phosphate dehydrogenase [NAD(P)+]: egsA.
- Pyruvate <=> Phosphoenolpyruvate. ATP + Pyruvate + H2O <=> AMP + Phosphoenolpyruvate + Orthophosphate (R00199, EC 2.7.9.2). Catalysed by pyruvate, water dikinase: ppsA (MMOS7_12010).
- Pyruvate <=> Phosphoenolpyruvate. ATP + Pyruvate <=> ADP + Phosphoenolpyruvate (R00200, EC 2.7.1.40). Catalysed by pyruvate kinase: pyk (MMOS7_17180).
- Pyruvate <=> Acetyl-CoA. Pyruvate + CoA + NAD+ <=> Acetyl-CoA + CO2 + NADH + H+ (R00209, EC 1.2.1.104). Catalysed by dihydrolipoyl dehydrogenase: MMOS7_14360.
- Pyruvate <=> Acetyl-CoA. 2 Reduced ferredoxin + Acetyl-CoA + CO2 + 2 H+ <=> 2 Oxidized ferredoxin + Pyruvate + CoA (R01196, EC 1.2.7.1, 1.2.7.11). Catalysed by pyruvate ferredoxin oxidoreductase alpha subunit: porA (MMOS7_16110); pyruvate ferredoxin oxidoreductase beta subunit: porB (MMOS7_16100); pyruvate ferredoxin oxidoreductase delta subunit: MMOS7_14150, porC (MMOS7_16120); pyruvate ferredoxin oxidoreductase gamma subunit: porD (MMOS7_16130); 2-oxoglutarate/2-oxoacid ferredoxin oxidoreductase subunit alpha: MMOS7_00030, korA (MMOS7_03400); 2-oxoglutarate/2-oxoacid ferredoxin oxidoreductase subunit beta: korB (MMOS7_03390), MMOS7_14200.
- 4-Coumarate <=> 4-Hydroxystyrene. 4-Coumarate <=> 4-Hydroxystyrene + CO2 (R02952, EC 4.1.1.102). Catalysed by flavin prenyltransferase: MMOS7_16630.
- L-Tyrosine <=> 3-(4-Hydroxyphenyl)pyruvate. L-Tyrosine + 2-Oxoglutarate <=> 3-(4-Hydroxyphenyl)pyruvate + L-Glutamate (R00734, EC 2.6.1.1, 2.6.1.9). Catalysed by aspartate aminotransferase: MMOS7_11830; histidinol-phosphate aminotransferase: hisC.
- L-Tyrosine <=> Tyramine. L-Tyrosine <=> Tyramine + CO2 (R00736, EC 4.1.1.25). Catalysed by tyrosine decarboxylase / aspartate 1-decarboxylase: mfmA.
- (S)-2-Acetolactate <=> (R)-Acetoin. (S)-2-Acetolactate <=> (R)-Acetoin + CO2 (R02948, EC 4.1.1.5). Catalysed by acetolactate decarboxylase: MMOS7_06580.
- 2-Oxoglutarate <=> (R)-2-Hydroxybutane-1,2,4-tricarboxylate. Acetyl-CoA + H2O + 2-Oxoglutarate <=> (R)-2-Hydroxybutane-1,2,4-tricarboxylate + CoA (R00271, EC 2.3.3.14). Catalysed by methanogen homocitrate synthase: cimA (MMOS7_01840).
- (R)-2-Hydroxybutane-1,2,4-tricarboxylate <=> (Z)-But-1-ene-1,2,4-tricarboxylate. (R)-2-Hydroxybutane-1,2,4-tricarboxylate <=> (Z)-But-1-ene-1,2,4-tricarboxylate + H2O (R03444, EC 4.2.1.114). Catalysed by methanogen homoaconitase large subunit: leuD (MMOS7_15860); methanogen homoaconitase small subunit: leuD (MMOS7_03940).
- 2-Oxoglutarate <=> Succinyl-CoA. 2 Reduced ferredoxin + Succinyl-CoA + CO2 + 2 H+ <=> 2 Oxidized ferredoxin + 2-Oxoglutarate + CoA (R01197, EC 1.2.7.11, 1.2.7.3). Catalysed by 2-oxoglutarate/2-oxoacid ferredoxin oxidoreductase subunit alpha: MMOS7_00030, korA; 2-oxoglutarate/2-oxoacid ferredoxin oxidoreductase subunit beta: korB, MMOS7_14200; 2-oxoglutarate ferredoxin oxidoreductase subunit delta: MMOS7_18020; 2-oxoglutarate ferredoxin oxidoreductase subunit gamma: MMOS7_14190.
- 2-Oxoglutarate <=> Succinyl-CoA. 2-Oxoglutarate + CoA + NAD+ <=> Succinyl-CoA + CO2 + NADH + H+ (R08549, EC 1.2.1.105). Catalysed by dihydrolipoyl dehydrogenase: MMOS7_14360.
- L-Glutamate <=> N-Acetyl-L-glutamate. Acetyl-CoA + L-Glutamate <=> CoA + N-Acetyl-L-glutamate (R00259, EC 2.3.1.1). Catalysed by glutamate N-acetyltransferase / amino-acid N-acetyltransferase: argJ (MMOS7_09710).
- N-Acetyl-L-glutamate <=> N-Acetyl-L-glutamate 5-phosphate. ATP + N-Acetyl-L-glutamate <=> ADP + N-Acetyl-L-glutamate 5-phosphate (R02649, EC 2.7.2.8). Catalysed by acetylglutamate kinase: argB (MMOS7_00890).
- Uroporphyrinogen I <=> Coproporphyrinogen I. Uroporphyrinogen I <=> Coproporphyrinogen I + 4 CO2 (R04972, EC 4.1.1.37). Catalysed by uroporphyrinogen decarboxylase: MMOS7_08940.
- Protoporphyrin <=> Magnesium protoporphyrin. ATP + Protoporphyrin + Magnesium cation + H2O <=> ADP + Orthophosphate + Magnesium protoporphyrin + 2 H+ (R03877, EC 6.6.1.1). Catalysed by magnesium chelatase subunit I: chlI (MMOS7_05150).
- 3-Phospho-D-glycerate <=> 3-Phospho-D-glyceroyl phosphate. ATP + 3-Phospho-D-glycerate <=> ADP + 3-Phospho-D-glyceroyl phosphate (R01512, EC 2.7.2.3). Catalysed by phosphoglycerate kinase: pgk (MMOS7_16430).
- 3-Phospho-D-glycerate <=> 3-Phosphonooxypyruvate. 3-Phospho-D-glycerate + NAD+ <=> 3-Phosphonooxypyruvate + NADH + H+ (R01513, EC 1.1.1.95). Catalysed by D-3-phosphoglycerate dehydrogenase / 2-oxoglutarate reductase: serA (MMOS7_17000).
- L-Serine <=> O-Phospho-L-serine. O-Phospho-L-serine + H2O <=> L-Serine + Orthophosphate (R00582, EC 3.1.3.3). Catalysed by phosphoserine phosphatase: serB (MMOS7_05830).
- 2-(2'-Methylthio)ethylmalic acid <=> 3-(2'-Methylthio)ethylmalic acid (R08620, EC 4.2.1.170). Catalysed by 3-isopropylmalate/(R)-2-methylmalate dehydratase large subunit: leuC.
- 2-Oxo-5-methylthiopentanoic acid <=> Homomethionine. 2-Oxo-5-methylthiopentanoic acid + L-Amino acid <=> Homomethionine + 2-Oxo acid (R08622, EC 2.6.1.-). Catalysed by branched-chain amino acid aminotransferase: ilvE.
- L-Homocysteine <=> L-Methionine. 5-Methyltetrahydropteroyltri-L-glutamate + L-Homocysteine <=> Tetrahydropteroyltri-L-glutamate + L-Methionine (R04405, EC 2.1.1.14). Catalysed by 5-methyltetrahydropteroyltriglutamate--homocysteine methyltransferase: metE (MMOS7_04160).
- 2-Phospho-D-glycerate <=> Phosphoenolpyruvate. 2-Phospho-D-glycerate <=> Phosphoenolpyruvate + H2O (R00658, EC 4.2.1.11). Catalysed by enolase 1/2/3: eno (MMOS7_04110).
- 2-Phospho-D-glycerate <=> 3-Phospho-D-glycerate (R01518, EC 5.4.2.12). Catalysed by 2,3-bisphosphoglycerate-independent phosphoglycerate mutase: apgM (MMOS7_01420), MMOS7_06420, apgM (MMOS7_15460).
- Ammonia <=> L-Glutamine. L-Glutamine + H2O <=> L-Glutamate + Ammonia (R00256, EC 3.5.1.2, 6.3.5.5). Catalysed by carbamoyl-phosphate synthase large subunit: carB; carbamoyl-phosphate synthase small subunit: carA; phosphoribosylformylglycinamidine synthase subunit PurQ / glutaminase: purQ (MMOS7_02090).
- ADP <=> ATP. ATP + NDP <=> ADP + Nucleoside triphosphate (R00331, EC 2.7.4.6). Catalysed by nucleoside-diphosphate kinase: ndk (MMOS7_03170).
- N-Acetyl-L-glutamate 5-semialdehyde <=> N-Acetyl-L-glutamate 5-phosphate. N-Acetyl-L-glutamate 5-semialdehyde + Orthophosphate + NADP+ <=> N-Acetyl-L-glutamate 5-phosphate + NADPH + H+ (R03443, EC 1.2.1.38). Catalysed by N-acetyl-gamma-glutamyl-phosphate reductase: argC (MMOS7_01470).
- S-Adenosylmethioninamine + Putrescine <=> Spermidine. S-Adenosylmethioninamine + Putrescine <=> 5'-Methylthioadenosine + Spermidine (R01920, EC 2.5.1.16). Catalysed by spermidine synthase: speE (MMOS7_16960).
- D-Ribulose 5-phosphate <=> D-Xylulose 5-phosphate (R01529, EC 5.1.3.1). Catalysed by ribulose-phosphate 3-epimerase: rpe (MMOS7_12220).
- D-Fructose 1,6-bisphosphate <=> Glycerone phosphate + D-Glyceraldehyde 3-phosphate (R01068, EC 4.1.2.13). Catalysed by fructose 1,6-bisphosphate aldolase/phosphatase: fbpA (MMOS7_03510); fructose-bisphosphate aldolase / 6-deoxy-5-ketofructose 1-phosphate synthase: fba (MMOS7_03270); fructose-bisphosphate aldolase / 2-amino-3,7-dideoxy-D-threo-hept-6-ulosonate synthase: MMOS7_07320.
- D-Glyceraldehyde 3-phosphate <=> Glycerone phosphate (R01015, EC 5.3.1.1). Catalysed by triosephosphate isomerase (TIM): tpiA (MMOS7_07330).
- D-Glyceraldehyde 3-phosphate <=> 3-Phospho-D-glyceroyl phosphate. D-Glyceraldehyde 3-phosphate + Orthophosphate + NAD+ <=> 3-Phospho-D-glyceroyl phosphate + NADH + H+ (R01061, EC 1.2.1.59). Catalysed by glyceraldehyde-3-phosphate dehydrogenase (NAD(P)+) (phosphorylating): gap (MMOS7_03600).
- D-Glyceraldehyde 3-phosphate <=> 3-Phospho-D-glyceroyl phosphate. D-Glyceraldehyde 3-phosphate + Orthophosphate + NADP+ <=> 3-Phospho-D-glyceroyl phosphate + NADPH + H+ (R01063, EC 1.2.1.59). Catalysed by glyceraldehyde-3-phosphate dehydrogenase (NAD(P)+) (phosphorylating): gap.
- D-Glyceraldehyde 3-phosphate + D-Fructose 6-phosphate <=> D-Erythrose 4-phosphate + D-Xylulose 5-phosphate. D-Fructose 6-phosphate + D-Glyceraldehyde 3-phosphate <=> D-Erythrose 4-phosphate + D-Xylulose 5-phosphate (R01067, EC 2.2.1.1). Catalysed by transketolase: MMOS7_12210, MMOS7_12230.
- D-Glyceraldehyde 3-phosphate + Sedoheptulose 7-phosphate <=> D-Xylulose 5-phosphate + D-Ribose 5-phosphate. Sedoheptulose 7-phosphate + D-Glyceraldehyde 3-phosphate <=> D-Ribose 5-phosphate + D-Xylulose 5-phosphate (R01641, EC 2.2.1.1). Catalysed by transketolase: MMOS7_12210, MMOS7_12230.
- D-Ribose 5-phosphate <=> 5-Phospho-alpha-D-ribose 1-diphosphate. ATP + D-Ribose 5-phosphate <=> AMP + 5-Phospho-alpha-D-ribose 1-diphosphate (R01049, EC 2.7.6.1). Catalysed by ribose-phosphate pyrophosphokinase: prs (MMOS7_04250).
- D-Ribose 5-phosphate <=> D-Ribulose 5-phosphate (R01056, EC 5.3.1.6). Catalysed by ribose 5-phosphate isomerase A: rpiA (MMOS7_12970).
- D-Glyceraldehyde 3-phosphate + Sedoheptulose 7-phosphate <=> D-Erythrose 4-phosphate + D-Fructose 6-phosphate. Sedoheptulose 7-phosphate + D-Glyceraldehyde 3-phosphate <=> D-Erythrose 4-phosphate + D-Fructose 6-phosphate (R08575, EC 2.2.1.2). Catalysed by transaldolase: tal (MMOS7_14120).
- D-Fructose 6-phosphate <=> D-Fructose 1,6-bisphosphate. D-Fructose 1,6-bisphosphate + H2O <=> D-Fructose 6-phosphate + Orthophosphate (R00762, EC 3.1.3.11). Catalysed by fructose 1,6-bisphosphate aldolase/phosphatase: fbpA.
- D-Fructose 1,6-bisphosphate <=> 6-Deoxy-5-ketofructose 1-phosphate. Methylglyoxal + D-Fructose 1,6-bisphosphate <=> D-Glyceraldehyde 3-phosphate + 6-Deoxy-5-ketofructose 1-phosphate (R10049, EC 2.2.1.11). Catalysed by fructose-bisphosphate aldolase / 6-deoxy-5-ketofructose 1-phosphate synthase: fba.
- L-Aspartate 4-semialdehyde + 6-Deoxy-5-ketofructose 1-phosphate <=> 2-Amino-3,7-dideoxy-D-threo-hept-6-ulosonic acid. L-Aspartate 4-semialdehyde + 6-Deoxy-5-ketofructose 1-phosphate <=> 2-Amino-3,7-dideoxy-D-threo-hept-6-ulosonic acid + Hydroxypyruvaldehyde phosphate (R08568, EC 2.2.1.10). Catalysed by fructose-bisphosphate aldolase / 2-amino-3,7-dideoxy-D-threo-hept-6-ulosonate synthase: MMOS7_07320.
- 2-Amino-3,7-dideoxy-D-threo-hept-6-ulosonic acid <=> 3-Dehydroquinate. 2-Amino-3,7-dideoxy-D-threo-hept-6-ulosonic acid + H2O + NAD+ <=> 3-Dehydroquinate + Ammonia + NADH + H+ (R08569, EC 1.4.1.24). Catalysed by 3-dehydroquinate synthase II: aroB (MMOS7_00060).
- D-Fructose 6-phosphate <=> D-Fructose 1,6-bisphosphate. ADP + D-Fructose 6-phosphate <=> AMP + D-Fructose 1,6-bisphosphate (R05805, EC 2.7.1.146). Catalysed by ADP-dependent phosphofructokinase/glucokinase: pfkC (MMOS7_14030).
- L-2-Aminoadipate <=> 2-Oxoadipate. L-2-Aminoadipate + 2-Oxoglutarate <=> 2-Oxoadipate + L-Glutamate (R01939, EC 2.6.1.39). Catalysed by 2-aminoadipate transaminase: MMOS7_01260.
- 2-Oxoadipate <=> Glutaryl-CoA. 2-Oxoadipate + CoA + NAD+ <=> Glutaryl-CoA + CO2 + NADH + H+ (R01933, EC 1.2.1.-). Catalysed by dihydrolipoyl dehydrogenase: MMOS7_14360.
- Sirohydrochlorin <=> Nickel-sirohydrochlorin. Sirohydrochlorin + Nickel(2+) <=> Nickel-sirohydrochlorin + 2 H+ (R11626, EC 4.99.1.11). Catalysed by sirohydrochlorin cobalto/nickelchelatase: cbiX (MMOS7_01950).
- Nickel-sirohydrochlorin a,c-diamide <=> 15,17(3)-Seco-F430-17(3)-acid. ATP + Nickel-sirohydrochlorin a,c-diamide + 3 Reduced acceptor + H2O <=> ADP + Orthophosphate + 15,17(3)-Seco-F430-17(3)-acid + 3 Acceptor (R11628, EC 6.3.3.7). Catalysed by Ni-sirohydrochlorin a,c-diamide reductive cyclase subunit CfbD: MMOS7_04440.
- 15,17(3)-Seco-F430-17(3)-acid <=> Coenzyme F430. 15,17(3)-Seco-F430-17(3)-acid + ATP <=> Coenzyme F430 + ADP + Orthophosphate (R11629, EC 6.4.1.9). Catalysed by coenzyme F430 synthetase: MMOS7_02040.
- Indole <=> L-Tryptophan. L-Serine + Indole <=> L-Tryptophan + H2O (R00674, EC 4.2.1.20). Catalysed by tryptophan synthase alpha chain: trpA; tryptophan synthase beta chain: trpB.
- S-Adenosyl-L-methionine <=> S-Adenosylmethioninamine. S-Adenosyl-L-methionine + H+ <=> S-Adenosylmethioninamine + CO2 (R00178, EC 4.1.1.50). Catalysed by S-adenosylmethionine decarboxylase: speH (MMOS7_16950).
- L-Arginine <=> Agmatine. L-Arginine <=> Agmatine + CO2 (R00566, EC 4.1.1.19). Catalysed by arginine decarboxylase: pdaD (MMOS7_16940).
- Agmatine <=> Putrescine. Agmatine + H2O <=> Putrescine + Urea (R01157, EC 3.5.3.11). Catalysed by agmatinase: speB (MMOS7_16970).
- Prephenate <=> 3-(4-Hydroxyphenyl)pyruvate. Prephenate + NAD+ <=> 3-(4-Hydroxyphenyl)pyruvate + CO2 + NADH + H+ (R01728, EC 1.3.1.12). Catalysed by prephenate dehydrogenase: MMOS7_16220.
- (S)-Malate <=> Fumarate. (S)-Malate <=> Fumarate + H2O (R01082, EC 4.2.1.2). Catalysed by fumarate hydratase subunit alpha: ttdA (MMOS7_01610); fumarate hydratase subunit beta: ttdB (MMOS7_16580).
- alpha-D-Glucose 6-phosphate <=> beta-D-Glucose 6-phosphate (R02739, EC 5.3.1.9). Catalysed by glucose-6-phosphate isomerase: pgi (MMOS7_14020).
- alpha-D-Glucose 6-phosphate <=> beta-D-Fructose 6-phosphate (R02740, EC 5.3.1.9). Catalysed by glucose-6-phosphate isomerase: pgi.
- alpha-D-Glucose 6-phosphate <=> D-Fructose 6-phosphate (R13199, EC 5.3.1.9). Catalysed by glucose-6-phosphate isomerase: pgi.
- D-Glucose 6-phosphate <=> D-Fructose 6-phosphate (R00771, EC 5.3.1.9). Catalysed by glucose-6-phosphate isomerase: pgi.
- Starch <=> D-Glucose 1-phosphate. Starch + Orthophosphate <=> Amylose + D-Glucose 1-phosphate (R02111, EC 2.4.1.1). Catalysed by glycogen phosphorylase: MMOS7_13280.
- Starch <=> Maltose + Dextrin. Starch <=> Dextrin + Maltose (R02112, EC 3.2.1.1). Catalysed by alpha-amylase: MMOS7_13980.
- Maltodextrin <=> Maltose. Maltodextrin + H2O <=> Maltose (R11262, EC 3.2.1.1). Catalysed by alpha-amylase: MMOS7_13980.
- Succinate <=> Succinyl-CoA. ATP + Succinate + CoA <=> ADP + Orthophosphate + Succinyl-CoA (R00405, EC 6.2.1.5). Catalysed by succinyl-CoA synthetase alpha subunit: sucD (MMOS7_10470); succinyl-CoA synthetase beta subunit: sucC (MMOS7_12130).
- Succinate <=> Fumarate. Fumarate + Coenzyme M + Coenzyme B <=> Succinate + Coenzyme M 7-mercaptoheptanoylthreonine-phosphate heterodisulfide (R10660, EC 1.3.4.1). Catalysed by fumarate reductase (CoM/CoB) subunit A: tfrA (MMOS7_13840); fumarate reductase (CoM/CoB) subunit B: tfrB (MMOS7_11760).
- Aminofructose 6-phosphate <=> Iminoerythrose 4-phosphate. Aminofructose 6-phosphate + D-Ribose 5-phosphate <=> Iminoerythrose 4-phosphate + Sedoheptulose 7-phosphate (R06590, EC 2.2.1.1). Catalysed by transketolase: MMOS7_12210, MMOS7_12230.
- AMP <=> ADP. ATP + AMP <=> 2 ADP (R00127, EC 2.7.4.3). Catalysed by adenylate kinase: adkA (MMOS7_11260); adenylate kinase: MMOS7_16450.
- IMP <=> 1-(5'-Phosphoribosyl)-5-formamido-4-imidazolecarboxamide. IMP + H2O <=> 1-(5'-Phosphoribosyl)-5-formamido-4-imidazolecarboxamide (R01127, EC 3.5.4.10). Catalysed by IMP cyclohydrolase: purO (MMOS7_14140).
- IMP <=> Xanthosine 5'-phosphate. IMP + NAD+ + H2O <=> Xanthosine 5'-phosphate + NADH + H+ (R01130, EC 1.1.1.205). Catalysed by IMP dehydrogenase: guaB (MMOS7_01640).
- Xanthosine 5'-phosphate <=> Xanthosine. Xanthosine 5'-phosphate + H2O <=> Xanthosine + Orthophosphate (R02719, EC 3.1.3.5). Catalysed by 5'/3'-nucleotidase: surE (MMOS7_11460).
- L-Asparagine <=> L-Aspartate. ATP + L-Aspartate + L-Glutamine + H2O <=> AMP + Diphosphate + L-Asparagine + L-Glutamate (R00578, EC 6.3.5.4). Catalysed by asparagine synthase (glutamine-hydrolysing): asnB (MMOS7_09940).
- Ethanol <=> Acetaldehyde. Ethanol + NAD+ <=> Acetaldehyde + NADH + H+ (R00754, EC 1.1.1.1). Catalysed by alcohol dehydrogenase: MMOS7_08580.
- 5-Phosphoribosylamine <=> 5-Phospho-alpha-D-ribose 1-diphosphate. 5-Phosphoribosylamine + Diphosphate + L-Glutamate <=> L-Glutamine + 5-Phospho-alpha-D-ribose 1-diphosphate + H2O (R01072, EC 2.4.2.14). Catalysed by amidophosphoribosyltransferase: purF (MMOS7_12560).
- L-Leucine <=> 4-Methyl-2-oxopentanoate. L-Leucine + 2-Oxoglutarate <=> 4-Methyl-2-oxopentanoate + L-Glutamate (R01090, EC 2.6.1.42). Catalysed by branched-chain amino acid aminotransferase: ilvE.
- beta-D-Glucose <=> beta-D-Glucose 6-phosphate. beta-D-Glucose + ADP <=> beta-D-Glucose 6-phosphate + AMP (R09086, EC 2.7.1.147). Catalysed by ADP-dependent phosphofructokinase/glucokinase: pfkC.
- Homoisocitrate <=> 2-Oxoadipate. Homoisocitrate + NAD+ <=> 2-Oxoadipate + CO2 + NADH + H+ (R01934, EC 1.1.1.87). Catalysed by methanogen homoisocitrate dehydrogenase: aksF (MMOS7_09540).
- N-Acetylornithine <=> N-Acetyl-L-glutamate 5-semialdehyde. N-Acetylornithine + 2-Oxoglutarate <=> N-Acetyl-L-glutamate 5-semialdehyde + L-Glutamate (R02283, EC 2.6.1.11). Catalysed by acetylornithine/N-succinyldiaminopimelate aminotransferase: argD (MMOS7_12090).
- 5-Phosphoribosylamine <=> 5'-Phosphoribosylglycinamide. ATP + 5-Phosphoribosylamine + Glycine <=> ADP + Orthophosphate + 5'-Phosphoribosylglycinamide (R04144, EC 6.3.4.13). Catalysed by phosphoribosylamine---glycine ligase: purD (MMOS7_04070).
- 5'-Phosphoribosyl-N-formylglycinamide <=> 2-(Formamido)-N1-(5'-phosphoribosyl)acetamidine. ATP + 5'-Phosphoribosyl-N-formylglycinamide + L-Glutamine + H2O <=> ADP + Orthophosphate + 2-(Formamido)-N1-(5'-phosphoribosyl)acetamidine + L-Glutamate (R04463, EC 6.3.5.3). Catalysed by phosphoribosylformylglycinamidine synthase subunit PurQ / glutaminase: purQ; phosphoribosylformylglycinamidine synthase subunit PurSL: purL (MMOS7_02100).
- 2-(Formamido)-N1-(5'-phosphoribosyl)acetamidine <=> Aminoimidazole ribotide. ATP + 2-(Formamido)-N1-(5'-phosphoribosyl)acetamidine <=> ADP + Orthophosphate + Aminoimidazole ribotide (R04208, EC 6.3.3.1). Catalysed by phosphoribosylformylglycinamidine cyclo-ligase: MMOS7_09560, purM (MMOS7_13620).
- 5-Carboxyamino-1-(5-phospho-D-ribosyl)imidazole <=> 1-(5-Phospho-D-ribosyl)-5-amino-4-imidazolecarboxylate (R07405, EC 5.4.99.18). Catalysed by 5-(carboxyamino)imidazole ribonucleotide mutase: purE (MMOS7_03160).
- 1-(5-Phospho-D-ribosyl)-5-amino-4-imidazolecarboxylate <=> 1-(5'-Phosphoribosyl)-5-amino-4-(N-succinocarboxamide)-imidazole. ATP + 1-(5-Phospho-D-ribosyl)-5-amino-4-imidazolecarboxylate + L-Aspartate <=> ADP + Orthophosphate + 1-(5'-Phosphoribosyl)-5-amino-4-(N-succinocarboxamide)-imidazole (R04591, EC 6.3.2.6). Catalysed by phosphoribosylaminoimidazole-succinocarboxamide synthase: purC (MMOS7_05820).
- 1-(5'-Phosphoribosyl)-5-amino-4-(N-succinocarboxamide)-imidazole <=> 1-(5'-Phosphoribosyl)-5-amino-4-imidazolecarboxamide. 1-(5'-Phosphoribosyl)-5-amino-4-(N-succinocarboxamide)-imidazole <=> Fumarate + 1-(5'-Phosphoribosyl)-5-amino-4-imidazolecarboxamide (R04559, EC 4.3.2.2). Catalysed by adenylosuccinate lyase: purB (MMOS7_10630).
- 1-(5'-Phosphoribosyl)-5-amino-4-imidazolecarboxamide <=> 1-(5'-Phosphoribosyl)-5-formamido-4-imidazolecarboxamide. Formate + ATP + 1-(5'-Phosphoribosyl)-5-amino-4-imidazolecarboxamide <=> ADP + Orthophosphate + 1-(5'-Phosphoribosyl)-5-formamido-4-imidazolecarboxamide (R06975, EC 6.3.4.23). Catalysed by 5-formaminoimidazole-4-carboxamide-1-(beta)-D-ribofuranosyl 5'-monophosphate synthetase: purP (MMOS7_14780).
- 5'-Phosphoribosylglycinamide <=> 5'-Phosphoribosyl-N-formylglycinamide. Formate + ATP + 5'-Phosphoribosylglycinamide <=> ADP + Orthophosphate + 5'-Phosphoribosyl-N-formylglycinamide (R06974, EC 6.3.1.21). Catalysed by phosphoribosylglycinamide formyltransferase 2: purT (MMOS7_01540).
- Homoisocitrate <=> (Z)-But-1-ene-1,2,4-tricarboxylate. Homoisocitrate <=> (Z)-But-1-ene-1,2,4-tricarboxylate + H2O (R04371, EC 4.2.1.114). Catalysed by methanogen homoaconitase large subunit: leuD; methanogen homoaconitase small subunit: leuD.
- alpha-D-Glucose <=> alpha-D-Glucose 6-phosphate. alpha-D-Glucose + ADP <=> alpha-D-Glucose 6-phosphate + AMP (R09085, EC 2.7.1.147). Catalysed by ADP-dependent phosphofructokinase/glucokinase: pfkC.
- UDP-glucose <=> D-Glucose 1-phosphate. UTP + D-Glucose 1-phosphate <=> Diphosphate + UDP-glucose (R00289, EC 2.7.7.9). Catalysed by UTP--glucose-1-phosphate uridylyltransferase: MMOS7_11980.
- Enzyme N6-(dihydrolipoyl)lysine + NAD+ <=> Enzyme N6-(lipoyl)lysine + NADH + H+ (R07618, EC 1.8.1.4). Catalysed by dihydrolipoyl dehydrogenase: MMOS7_14360.

Other genes on the map
- MMOS7_13260: hypothetical protein [K28013; EC 4.3.1.12]

Modules complete in this genome
- Lysine biosynthesis, DAP aminotransferase pathway, aspartate => lysine (M00527)
- Valine/isoleucine biosynthesis, pyruvate => valine / 2-oxobutanoate => isoleucine (M00019)
- Tryptophan biosynthesis, chorismate => tryptophan (M00023)
- C10-C20 isoprenoid biosynthesis, bacteria (M00364)
- C10-C20 isoprenoid biosynthesis, archaea (M00365)
- Threonine biosynthesis, aspartate => homoserine => threonine (M00018)
- Leucine biosynthesis, 2-oxoisovalerate => 2-oxoisocaproate (M00432)
- C5 isoprenoid biosynthesis, mevalonate pathway, archaea (M00849)
